Model Exported from COBRA Toolbox (duartetorreserick/Genome-scale_metabolic_reconstruction): L-arginine degradation V (arginine deiminase pathway)
Organism: an organism or community that the file does not name
3 reactions and 3 genes.
The model file names no subsystems; reactions are grouped by the subsystem or pathway that their identifiers have in BiGG, VMH, KEGG or MetaCyc, so a group may be only a fragment of its pathway.

reaction | equation | compartment | EC | gene rule | PMID
RXN0-5222: carbamate hydro-lyase | 2 H+ + carbamate => CO2 + ammonium | cytosol | - | - | -
RXN-14196: ATP:carbamate phosphotransferase | ATP + carbamate <=> ADP + carbamoyl phosphate | cytosol | - | G_PHVUL.009G147600 [PHVUL.009G147600] or G_PHVUL.005G137400 [PHVUL.005G137400] | -
ORNCARBAMTRANSFER-RXN: Carbamoyl-phosphate:L-ornithine carbamoyltransferase | L-ornithine + carbamoyl phosphate <=> H+ + phosphate + L-citrulline | cytosol | 2.1.3.3 | G_PHVUL.009G059600 [PHVUL.009G059600] | -